One subsystem of AGORA2 Streptococcus agalactiae MRI Z1 218, a genome-scale metabolic model of Streptococcus agalactiae MRI Z1 218, version 2.01: 10 reactions and 18 genes.

reaction | equation | compartment | EC | gene rule | PMID
tRNA uracil 4-sulfurtransferase | Adenylyl-[ThiS protein] + S-sulfanylcysteine-[IscS protein] + Nicotinamide adenine dinucleotide phosphate - reduced <=> AMP + HS-[IscS protein] + Nicotinamide adenine dinucleotide phosphate + Thiocarboxy-[ThiS protein] | cytosol | - | 1154881.3.1154_21.peg | -
thiazole phosphate synthesis | ATP + L-cysteine + 1-deoxy-D-xylulose 5-phosphate + L-tyrosine => 4-Hydroxy-benzyl alcohol + 4-Methyl-5-(2-phosphoethyl)-thiazole + L-alanine + AMP + Carbon dioxide + Water + proton + Diphosphate | cytosol | - | unknown genes and (WP_000638895.1 or WP_000173347.1 or WP_017649720.1 or WP_000863501.1 or SAG0166_RS0109465) and unknown gene | -
thiamine-phosphate diphosphorylase | 2-Methyl-4-amino-5-hydroxymethylpyrimidine diphosphate + 4-Methyl-5-(2-phosphoethyl)-thiazole + proton => Diphosphate + Thiamin monophosphate | cytosol | 2.5.1.3 | SAG0166_RS0109310 | -
thiamine-phosphate kinase | ATP + Thiamin monophosphate => ADP + Thiamine diphosphate | cytosol | 2.7.4.16 | WP_000241520.1 or SAG0166_RS0106115 | -
Thiamine-phosphate diphosphorylase | 2-Methyl-4-amino-5-hydroxymethylpyrimidine diphosphate + 4-Methyl-5-[2-(phosphonooxy)ethyl]-1,3-thiazole-2-carboxylate + 2 proton <=> Carbon dioxide + Diphosphate + Thiamin monophosphate | cytosol | - | 1154881.3.1848_5.peg | -
Thiamin Pyrophosphokinase (Ec 2.7.6.2) | ATP + Thiamin => AMP + proton + Thiamine diphosphate | cytosol | 2.7.6.2 | SAG0166_RS0104055 | -
thiaminase | Water + Thiamin => 4-Amino-5-hydroxymethyl-2-methylpyrimidine + 4-Methyl-5-(2-hydroxyethyl)-thiazole + proton | cytosol | 3.5.99.2 | SAG0166_RS0109295 or (SAG0166_RS0109095 or WP_001263956.1) | -
hydroxymethylpyrimidine kinase (ATP) | 4-Amino-5-hydroxymethyl-2-methylpyrimidine + ATP => 4-Amino-2-methyl-5-phosphomethylpyrimidine + ADP + proton | cytosol | 2.7.1.49 | SAG0166_RS0109300 | -
phosphomethylpyrimidine kinase | 4-Amino-2-methyl-5-phosphomethylpyrimidine + ATP => 2-Methyl-4-amino-5-hydroxymethylpyrimidine diphosphate + ADP | cytosol | 2.7.4.7 | 1154881.3.1846_18.peg | -
hydroxyethylthiazole kinase | 4-Methyl-5-(2-hydroxyethyl)-thiazole + ATP => 4-Methyl-5-(2-phosphoethyl)-thiazole + ADP + proton | cytosol | 2.7.1.50 | SAG0166_RS0109305 or WP_000280417.1 | -

Subsystem: Thiamine metabolism